Nostoc-punctiforme (paromita98/RECONSTRUCTION-OF-GENOME-SCALE-METABOLIC-MODEL): 2-methylcitrate cycle I
Organism: Nostoc punctiforme
5 reactions and 3 genes.

- ATP + CoA + Propionate -> PPi + H+ + AMP + Propionyl-CoA in the cytosol. Propanoate:CoA ligase (AMP-forming) (EC 6.2.1.17), encoded by NC_010628_1_7747353_7745485.
- H2O + Oxaloacetate + Propionyl-CoA -> H+ + CoA + 2-Methylcitrate in the cytosol. propanoyl-CoA:oxaloacetate C-propanoyltransferase (thioester-hydrolysing, 1-carboxyethyl-forming) (EC 2.3.3.5, 4.1.3.31), encoded by NC_010628_1_6942510_6941401.
- ATP + Propionate -> PPi + Propionyladenylate in the cytosol. ATP:propanoate adenylyltransferase (EC 6.2.1.17), encoded by NC_010628_1_7747353_7745485.
- CoA + Propionyladenylate -> H+ + AMP + Propionyl-CoA in the cytosol. Propionyladenylate:CoA propionyltransferase (EC 6.2.1.17), encoded by NC_010628_1_7747353_7745485.
- Methylisocitrate <-> H2O + cis-2-Methylaconitate in the cytosol. (2S,3R)-3-Hydroxybutane-1,2,3-tricarboxylate hydro-lyase (EC 4.2.1.99), encoded by NC_010628_1_2352457_2355111.

Genes: NC_010628_1_7747353_7745485, NC_010628_1_6942510_6941401, NC_010628_1_2352457_2355111